One subsystem of Path2Models BMID000000140510, a genome-scale metabolic model of Sulfobacillus acidophilus (strain TPY): 14 reactions and 23 genes.
The model assigns no subsystems; reactions are grouped by the KEGG pathway of their KEGG reaction, so a group may be only a fragment of its pathway. Arrows are two-way because the pipeline did not curate directions.

1. ATP:(R)-glycerate 3-phosphotransferase, EC 2.7.1.31
   H(+) + 3-phospho-D-glycerate + ADP ⇌ D-glycerate + ATP  (intracellular)
   Genes: TPY_0252 or MetaCyc_GH78_255_MONOMER or MetaCyc_GH78_3807_MONOMER

2. D-Glyceraldehyde:NAD+ oxidoreductase, EC 1.2.1.3
   H2O + D-glyceraldehyde + NAD(+) ⇌ 2 H(+) + NADH(2-) + D-glycerate  (intracellular)
   Genes: TPY_1318 or TPY_1860 or MetaCyc_GH78_398_MONOMER

3. glycerol:NAD+ 2-oxidoreductase, EC 1.1.1.1, 1.1.1.14, 1.1.1.287, 1.1.1.6, 1.1.99.22
   H(+) + NADH(2-) + glycerone ⇌ NAD(+) + alditol  (intracellular)

4. ATP:glycerol 3-phosphotransferase, EC 2.7.1.30
   H(+) + sn-glycerol 3-phosphate(2-) + ADP ⇌ ATP + alditol  (intracellular)
   Genes: TPY_2954 or MetaCyc_GH78_2952_MONOMER

5. sn-glycerol-3-phosphate phosphohydrolase, EC 3.1.3.21
   H2O + sn-glycerol 3-phosphate(2-) ⇌ alditol + phosphate  (intracellular)
   Genes: TPY_2954

6. UDP-6-sulfo-6-deoxyglucose sulfohydrolase, EC 3.13.1.1
   H2O + UDP-alpha-D-6-sulfoquinovose ⇌ UDP-D-glucose(2-) + HSO(3)(-)  (intracellular)
   Genes: TPY_0741 or MetaCyc_GH78_743_MONOMER

7. UDPglucose:1,2-diacylglycerol 3-D-glucosyltransferase, EC 2.4.1.157
   H(+) + UDP + 3-D-Glucosyl-1,2-diacylglycerol ⇌ UDP-D-glucose(2-) + 1,2-diacyl-sn-glycerol  (intracellular)
   Genes: TPY_3607

8. ATP:1,2-diacylglycerol 3-phosphotransferase, EC 2.7.1.107
   H(+) + a 1,2-diacylglycerol-3-phosphate + ADP ⇌ ATP + 1,2-diacyl-sn-glycerol  (intracellular)
   Genes: TPY_0716 or MetaCyc_GH78_2487_MONOMER

9. 1,2-diacyl-sn-glycerol 3-phosphate phosphohydrolase, EC 3.1.3.4, 3.1.3.81
   1,2-diacyl-sn-glycerol + phosphate ⇌ a 1,2-diacylglycerol-3-phosphate + H2O  (intracellular)
   Genes: TPY_0716

10. acyl-CoA:1-acyl-sn-glycerol-3-phosphate 2-O-acyltransferase, EC 2.3.1.51
   a 1,2-diacylglycerol-3-phosphate + CoA ⇌ 1-acyl-sn-glycerol 3-phosphate + acyl-CoA  (intracellular)
   Genes: TPY_1555 or TPY_2202 or MetaCyc_GH78_2191_MONOMER

11. acyl-CoA:sn-glycerol-3-phosphate 1-O-acyltransferase, EC 2.3.1.15
   CoA + 1-acyl-sn-glycerol 3-phosphate ⇌ acyl-CoA + sn-glycerol 3-phosphate(2-)  (intracellular)
   Genes: TPY_1214 or MetaCyc_GH78_1215_MONOMER

12. UDPgalactose:1,2-diacylglycerol 3-beta-D-galactosyltransferase, EC 2.4.1.46
   H(+) + UDP + 1,2-diacyl-3-beta-D-galactosyl-sn-glycerol ⇌ 1,2-diacyl-sn-glycerol + UDP-alpha-D-galactose  (intracellular)
   Genes: MetaCyc_GH78_3279_MONOMER

13. ATP:glycerone phosphotransferase, EC 2.7.1.29
   H(+) + ADP + glycerone phosphate ⇌ ATP + glycerone  (intracellular)
   Genes: TPY_2952 or TPY_2953 or MetaCyc_GH78_2951_MONOMER

14. Digalactosyl-diacylglycerol galactohydrolase, EC 3.2.1.22
   3-[alpha-D-galactosyl-(1->6)-beta-D-galactosyl]-1,2-diacyl-sn-glycerol + H2O ⇌ D-galactopyranose + 1,2-diacyl-3-beta-D-galactosyl-sn-glycerol  (intracellular)
   Genes: TPY_2022

Subsystem: Glycerolipid metabolism